Cardiolipin Biosynthesis CL(18:2(9Z,12Z)/22:6(4Z,7Z,10Z,13Z,16Z,19Z)/16:1(9Z)/16:0) (SMP0255750)

Organism: Homo sapiens
Category: Metabolic

Summary:
Cardiolipin (CL) is an important component of the inner mitochondrial membrane where it constitutes about 20% of the total lipid composition. It is essential for the optimal function of numerous enzymes that are involved in mitochondrial energy metabolism (Wikipedia). Cardiolipin biosynthesis occurs mainly in the mitochondria, but there also exists an alternative synthesis route for CDP-diacylglycerol that takes place in the endoplasmic reticulum. This second route may supplement this pathway. All membrane-localized enzymes are coloured dark green in the image. First, dihydroxyacetone phosphate (or glycerone phosphate) from glycolysis is used by the cytosolic enzyme glycerol-3-phosphate dehydrogenase [NAD(+)] to synthesize sn-glycerol 3-phosphate. Second, the mitochondrial outer membrane enzyme glycerol-3-phosphate acyltransferase esterifies an acyl-group to the sn-1 position of sn-glycerol 3-phosphate to form 1-acyl-sn-glycerol 3-phosphate (lysophosphatidic acid or LPA). Third, the enzyme 1-acyl-sn-glycerol-3-phosphate acyltransferase converts LPA into phosphatidic acid (PA or 1,2-diacyl-sn-glycerol 3-phosphate) by esterifying an acyl-group to the sn-2 position of the glycerol backbone. PA is then transferred to the inner mitochondrial membrane to continue cardiolipin synthesis. Fourth, magnesium-dependent phosphatidate cytidylyltransferase catalyzes the conversion of PA into CDP-diacylglycerol. Fifth, CDP-diacylglycerol--glycerol-3-phosphate 3-phosphatidyltransferase synthesizes phosphatidylglycerophosphate (PGP). Sixth, phosphatidylglycerophosphatase and protein-tyrosine phosphatase dephosphorylates PGP to form phosphatidylglycerol (PG). Last, cardiolipin synthase catalyzes the synthesis of cardiolipin by transferring a phosphatidyl group from a second CDP-diacylglycerol to PG. It requires a divalent metal cation cofactor.

Reactions among these elements:
1. Dihydroxyacetone phosphate + NADH => Glycerol 3-phosphate + NAD; catalysed by Glycerol-3-phosphate dehydrogenase [NAD(+)], cytoplasmic (GPD1)
2. Linoleoyl-CoA + Glycerol 3-phosphate => Coenzyme A + LysoPA(18:2(9Z,12Z)/0:0); catalysed by Glycerol-3-phosphate acyltransferase (GPAM), glycerol-3-phosphate acyltransferase
3. LysoPA(18:2(9Z,12Z)/0:0) + Docosahexaenoyl-CoA => PA(18:2(9Z,12Z)/22:6(4Z,7Z,10Z,13Z,16Z,19Z)) + Coenzyme A; catalysed by 1-Acyl-sn-glycerol-3-phosphate acyltransferase epsilon (AGPAT5)
4. Cytidine triphosphate + PA(18:2(9Z,12Z)/22:6(4Z,7Z,10Z,13Z,16Z,19Z)) => Pyrophosphate + CDP-DG(18:2(9Z,12Z)/22:6(4Z,7Z,10Z,13Z,16Z,19Z)); catalysed by Phosphatidate cytidylyltransferase 2 (CDS2)
5. CDP-DG(18:2(9Z,12Z)/22:6(4Z,7Z,10Z,13Z,16Z,19Z)) + Glycerol 3-phosphate => PGP(18:2(9Z,12Z)/22:6(4Z,7Z,10Z,13Z,16Z,19Z)) + Cytidine monophosphate; catalysed by CDP-diacylglycerol--glycerol-3-phosphate 3-phosphatidyltransferase, mitochondrial (PGS1)

Proteins:
Glycerol-3-phosphate dehydrogenase [NAD(+)], cytoplasmic (GPD1, P21695); 1-Acyl-sn-glycerol-3-phosphate acyltransferase epsilon (AGPAT5, Q9NUQ2); Phosphatidate cytidylyltransferase 2 (CDS2, O95674); CDP-diacylglycerol--glycerol-3-phosphate 3-phosphatidyltransferase, mitochondrial (PGS1, Q32NB8); Phosphatidylglycerophosphatase and protein-tyrosine phosphatase 1 (PTPMT1, Q8WUK0); Cardiolipin synthase (CRLS1, Q9UJA2); Glycerol-3-phosphate acyltransferase

Genes in the diagram:
GPAM

Metabolites:
CDP-DG(16:1(9Z)/16:0); CDP-DG(18:2(9Z,12Z)/22:6(4Z,7Z,10Z,13Z,16Z,19Z)); Coenzyme A; Cytidine monophosphate; Cytidine triphosphate; Dihydroxyacetone phosphate; Docosahexaenoyl-CoA; Glycerol 3-phosphate; Hydrogen Ion; Linoleoyl-CoA; LysoPA(18:2(9Z,12Z)/0:0); NAD; NADH; PA(18:2(9Z,12Z)/22:6(4Z,7Z,10Z,13Z,16Z,19Z)); PG(16:0/16:0); PGP(18:2(9Z,12Z)/22:6(4Z,7Z,10Z,13Z,16Z,19Z)); Phosphate; Pyrophosphate; Water

References:
PMID 16678169, PMID 21173190, PMID 22409430, PMID 18238778, PMID 16460752, PMID 24549054, PMID 7772607, PMID 14702039, PMID 17974005